AH_model (Danielmoraisg/Master-degree): Phenylalanine, tyrosine and tryptophan biosynthesis
Organism: an organism or community that the file does not name
18 reactions and 14 genes.

reaction | equation | compartment | EC | gene rule | PMID
aabfi: R00674 C3 (L-Serine+Indole=>L-Tryptophan+H2O) | C00463_Indole + C00065_L-Serine → C00078_L-Tryptophan + C00001 | cytoplasmic | 4.2.1.122, 4.2.1.20 | TRP5_KLULA_KLLA0E10649g | -
aaaca: R01826 C3 (Phosphoenolpyruvate+D-Erythrose4-phosphate+H2O=>2-Dehydro-3-deoxy-D-arabino-heptonate7-phosphate+Orthophosphate) | C00001 + C00074_Phosphoenolpyruvate + C00279_D-Erythrose 4-phosphate → C04691_2-Dehydro-3-deoxy-D-arabino-heptonate 7-phosphate + C00009_Orthophosphate | cytoplasmic | 2.5.1.54 | ARO4_KLULA_KLLA0F06556g or ARO3_KLULA_KLLA0F18744g | -
aaghe: R03083 C3 (2-Dehydro-3-deoxy-D-arabino-heptonate7-phosphate=>3-Dehydroquinate+Orthophosphate) | C04691_2-Dehydro-3-deoxy-D-arabino-heptonate 7-phosphate → C00944_3-Dehydroquinate + C00009_Orthophosphate | cytoplasmic | 4.2.3.4 | ARO1_KLULA_KLLA0F19712g | -
aahih: R03084 C3 (3-Dehydroquinate<=>3-Dehydroshikimate+H2O) | C00944_3-Dehydroquinate ⇌ C00001 + C02637_3-Dehydroshikimate | cytoplasmic | 4.2.1.10 | ARO1_KLULA_KLLA0F19712g | -
aaicd: R02413 C3 (Shikimate+NADP+<=>3-Dehydroshikimate+NADPH+H+) | C00493_Shikimate + C00006_NADP+ ⇌ C02637_3-Dehydroshikimate + C00005_NADPH + C00080_H+ | cytoplasmic | 1.1.1.25, 1.1.1.282 | ARO1_KLULA_KLLA0F19712g | -
aadaj: R00691 C3 (L-Arogenate=>L-Phenylalanine+H2O+CO2) | C00826_L-Arogenate → C00001 + C00079_L-Phenylalanine + C00011 | cytoplasmic | 4.2.1.51, 4.2.1.91 | PHA2_KLULA_KLLA0E07173g | -
abbec: R01731 C3 (Oxaloacetate+L-Arogenate<=>L-Aspartate+Prephenate) | C00826_L-Arogenate + C00036_Oxaloacetate ⇌ C00049_L-Aspartate + C00254_Prephenate | cytoplasmic | 2.6.1.57, 2.6.1.78 | AAT1_KLULA_KLLA0F13640g or AAT2_KLULA_KLLA0F17754g | -
aadab: R01373 C3 (Prephenate=>Phenylpyruvate+H2O+CO2) | C00254_Prephenate → C00166_Phenylpyruvate + C00001 + C00011 | cytoplasmic | 4.2.1.51, 4.2.1.91 | PHA2_KLULA_KLLA0E07173g | -
aaeja: R01730 C3 (Prephenate+NADP+=>3-(4-Hydroxyphenyl)pyruvate+CO2+NADPH+H+) | C00254_Prephenate + C00006_NADP+ → C01179_3-(4-Hydroxyphenyl)pyruvate + C00011 + C00005_NADPH + C00080_H+ | cytoplasmic | 1.3.1.13 | TYR1_KLULA_KLLA0E24729g | -
abiag: R02412 C3 (ATP+Shikimate=>ADP+Shikimate3-phosphate) | C00002_ATP + C00493_Shikimate → C03175_Shikimate 3-phosphate + C00008_ADP | cytoplasmic | 2.7.1.71 | ARO1_KLULA_KLLA0F19712g | -
aagid: R03460 C3 (Phosphoenolpyruvate+Shikimate3-phosphate=>Orthophosphate+5-O-(1-Carboxyvinyl)-3-phosphoshikimate) | C03175_Shikimate 3-phosphate + C00074_Phosphoenolpyruvate → C01269_5-O-(1-Carboxyvinyl)-3-phosphoshikimate + C00009_Orthophosphate | cytoplasmic | 2.5.1.19 | ARO1_KLULA_KLLA0F19712g | -
aaghc: R01714 C3 (5-O-(1-Carboxyvinyl)-3-phosphoshikimate=>Chorismate+Orthophosphate) | C01269_5-O-(1-Carboxyvinyl)-3-phosphoshikimate → C00251_Chorismate + C00009_Orthophosphate | cytoplasmic | 4.2.3.5 | ARO2_KLULA_KLLA0E09065g | -
aabgb: R00985 C3 (Chorismate+NH3=>Anthranilate+Pyruvate+H2O) | C00014 + C00251_Chorismate → C00108_Anthranilate + C00001 + C00022_Pyruvate | cytoplasmic | 4.1.3.27 | TRP2_KLULA_KLLA0E19999g or TRP3_KLULA_KLLA0B14366g or (TRP2_KLULA_KLLA0E19999g and TRP3_KLULA_KLLA0B14366g) | -
abche: R01073 C3 (Anthranilate+5-Phospho-alpha-D-ribose1-diphosphate=>N-(5-Phospho-D-ribosyl)anthranilate+Diphosphate) | C00108_Anthranilate + C00119_5-Phospho-alpha-D-ribose 1-diphosphate → C04302_N-(5-Phospho-D-ribosyl)anthranilate + C00013_Diphosphate | cytoplasmic | 2.4.2.18 | TRP4_KLULA_KLLA0E21561g | -
aajci: R03509 C3 (N-(5-Phospho-D-ribosyl)anthranilate<=>1-(2-Carboxyphenylamino)-1-deoxy-D-ribulose5-phosphate) | C04302_N-(5-Phospho-D-ribosyl)anthranilate ⇌ C01302_1-(2-Carboxyphenylamino)-1-deoxy-D-ribulose 5-phosphate | cytoplasmic | 5.3.1.24 | TRP1_KLLA0E17645g or TRP3_KLULA_KLLA0B14366g | -
aaajf: R03508 C3 (1-(2-Carboxyphenylamino)-1-deoxy-D-ribulose5-phosphate=>Indoleglycerolphosphate+CO2+H2O) | C01302_1-(2-Carboxyphenylamino)-1-deoxy-D-ribulose 5-phosphate → C00001 + C00011 + C03506_Indoleglycerol phosphate | cytoplasmic | 4.1.1.48 | TRP3_KLULA_KLLA0B14366g | -
aaeif: R00986 C3 (Chorismate+L-Glutamine=>Anthranilate+Pyruvate+L-Glutamate) | C00251_Chorismate + C00064_L-Glutamine → C00025_L-Glutamate + C00108_Anthranilate + C00022_Pyruvate | cytoplasmic | 4.1.3.27 | TRP2_KLULA_KLLA0E19999g or TRP3_KLULA_KLLA0B14366g or (TRP2_KLULA_KLLA0E19999g and TRP3_KLULA_KLLA0B14366g) | -
aafaj: R01715 C3 (Chorismate=>Prephenate) | C00251_Chorismate → C00254_Prephenate | cytoplasmic | 5.4.99.5 | ARO7_KLULA_KLLA0B08481g | -

Genes: ARO4_KLULA_KLLA0F06556g, ARO3_KLULA_KLLA0F18744g, TRP3_KLULA_KLLA0B14366g, TRP5_KLULA_KLLA0E10649g, TRP2_KLULA_KLLA0E19999g, PHA2_KLULA_KLLA0E07173g, TYR1_KLULA_KLLA0E24729g, ARO7_KLULA_KLLA0B08481g, ARO2_KLULA_KLLA0E09065g, ARO1_KLULA_KLLA0F19712g, TRP1_KLLA0E17645g, AAT1_KLULA_KLLA0F13640g, AAT2_KLULA_KLLA0F17754g, TRP4_KLULA_KLLA0E21561g